One subsystem of Gut microbiome atlas model msp_1160, a genome-scale metabolic model of [Clostridiaceae] bacterium CIM:MAG 987 / [Clostridium] sp. CAG:533 (metagenomic species pangenome msp_1160): 4 reactions.
The model file names no subsystems; reactions are grouped by the subsystem or pathway that their identifiers have in BiGG, VMH, KEGG or MetaCyc, so a group may be only a fragment of its pathway.

1. ATP:D-glucose 6-phosphotransferase, EC 2.7.1.1, 2.7.1.2
   ATP + D-Glucose -> ADP + D-glucose-6-phosphate  (cytosol)

2. myo-Inositol:NAD+ 2-oxidoreductase, EC 1.1.1.18
   NADH + H+ + 2-Inosose -> NAD + L-Inositol  (cytosol)

3. 1D-myo-Inositol 3-phosphate phosphahydrolase, EC 3.1.3.25
   H2O + Inositol 3-phosphate -> Phosphate + H+ + L-Inositol  (cytosol)

4. dTDPglucose 4,6-hydro-lyase, EC 4.2.1.46
   dTDPglucose -> H2O + dTDP-4-oxo-6-deoxy-D-glucose  (cytosol)

Subsystem: Streptomycin biosynthesis